One subsystem of Coproplasma_stercoravium_corn_gapFilled_adapted (ParkinsonLab/Chicken_microbiome), a genome-scale metabolic model of an organism or community that the file does not name: 3 reactions.

1. L-Leucine:2-oxoglutarate aminotransferase, EC 2.6.1.42
   2-Oxoglutarate + L-Leucine <-> L-Glutamate + 4MOP  (cytosol)

2. L-Valine:2-oxoglutarate aminotransferase, EC 2.6.1.42
   2-Oxoglutarate + L-Valine <-> L-Glutamate + 3-Methyl-2-oxobutanoate  (cytosol)

3. L-Isoleucine:2-oxoglutarate aminotransferase, EC 2.6.1.42
   2-Oxoglutarate + L-Isoleucine <-> L-Glutamate + 3MOP  (cytosol)

Subsystem: PWY-8184